Pantothenate and CoA biosynthesis in Bacteroides fragilis (strain 638R)
Subsystem of Path2Models BMID000000141545, a genome-scale metabolic model of Bacteroides fragilis (strain 638R). It holds 18 reactions and 26 genes.
The model assigns no subsystems; reactions are grouped by the KEGG pathway of their KEGG reaction, so a group may be only a fragment of its pathway. Arrows are two-way because the pipeline did not curate directions.

1. pyruvate:pyruvate acetaldehydetransferase (decarboxylating), EC 2.2.1.6, 4.1.3.18
   H(+) + 2 pyruvate <-> CO(2) + 2-acetyllactate  (intracellular)
   Genes: BF638R_2594 or BF638R_3576 or BF638R_3577 or MetaCyc_GHND_2520_MONOMER or MetaCyc_GHND_3465_MONOMER or MetaCyc_GHND_3466_MONOMER

2. 2,3-Dihydroxy-3-methylbutanoate:NADP+ oxidoreductase (isomerizing), EC 1.1.1.86
   H(+) + 2-acetyllactate + NADPH <-> NADP(+) + 2,3-dihydroxy-3-methylbutanoate  (intracellular)
   Genes: BF638R_3572 or MetaCyc_GHND_3462_MONOMER

3. 2,3-Dihydroxy-3-methylbutanoate hydro-lyase, EC 4.2.1.9
   2,3-dihydroxy-3-methylbutanoate <-> H2O + 3-methyl-2-oxobutanoate  (intracellular)
   Genes: BF638R_3578 or MetaCyc_GHND_3467_MONOMER

4. L-Valine:2-oxoglutarate aminotransferase, EC 2.6.1.42, 2.6.1.6
   3-methyl-2-oxobutanoate + L-glutamate <-> L-valine zwitterion + 2-oxoglutarate  (intracellular)
   Genes: BF638R_3846 or MetaCyc_GHND_3736_MONOMER

5. 5,10-Methylenetetrahydrofolate:3-methyl-2-oxobutanoate hydroxymethyltransferase, EC 2.1.2.11
   (6R)-5,10-methylenetetrahydrofolate + H2O + 3-methyl-2-oxobutanoate <-> (6S)-5,6,7,8-tetrahydrofolate + 2-dehydropantoate  (intracellular)
   Genes: BF638R_2278 or MetaCyc_GHND_2197_MONOMER

6. (R)-Pantoate:NADP+ 2-oxidoreductase, EC 1.1.1.169
   H(+) + NADPH + 2-dehydropantoate <-> NADP(+) + (R)-pantoate  (intracellular)
   Genes: MetaCyc_GHND_4402_MONOMER

7. (R)-Pantoate:beta-alanine ligase (AMP-forming), EC 6.3.2.1
   H(+) + diphosphate(3-) + AMP + (R)-pantothenate <-> beta-alanine zwitterion + ATP + (R)-pantoate  (intracellular)
   Genes: BF638R_0985 or MetaCyc_GHND_947_MONOMER

8. L-aspartate 1-carboxy-lyase (beta-alanine-forming), EC 4.1.1.11, 4.1.1.15
   H(+) + L-aspartate(1-) <-> CO(2) + beta-alanine zwitterion  (intracellular)
   Genes: BF638R_0459 or BF638R_0986 or MetaCyc_GHND_948_MONOMER

9. Pantothenate amidohydrolase, EC 3.5.1.22
   H2O + (R)-pantothenate <-> beta-alanine zwitterion + (R)-pantoate  (intracellular)
   Genes: BF638R_0985

10. N-[(R)-4'-Phosphopantothenoyl]-L-cysteine carboxy-lyase, EC 4.1.1.36
   H(+) + N-[(R)-4-phosphonatopantothenoyl]-L-cysteinate <-> CO(2) + D-pantetheine 4'-phosphate  (intracellular)
   Genes: BF638R_2863

11. ATP:pantothenate 4'-phosphotransferase, EC 2.7.1.33, 2.7.1.34
   H(+) + D-pantetheine 4'-phosphate + ADP <-> pantetheine + ATP  (intracellular)
   Genes: BF638R_1053

12. ATP:pantetheine-4'-phosphate adenylyltransferase, EC 2.7.7.3
   H(+) + ATP + D-pantetheine 4'-phosphate <-> diphosphate(3-) + 3'-dephospho-CoA(2-)  (intracellular)
   Genes: BF638R_4495 or MetaCyc_GHND_4371_MONOMER

13. ATP:dephospho-CoA 3'-phosphotransferase, EC 2.7.1.24
   H(+) + CoA + ADP <-> ATP + 3'-dephospho-CoA(2-)  (intracellular)
   Genes: BF638R_1216 or MetaCyc_GHND_1163_MONOMER

14. Dephospho-CoA nucleotidohydrolase, EC 3.6.1.9
   H2O + 3'-dephospho-CoA(2-) <-> 2 H(+) + AMP + D-pantetheine 4'-phosphate  (intracellular)
   Genes: BF638R_4495

15. (R)-4'-Phosphopantothenate:L-cysteine ligase, EC 6.3.2.5
   H(+) + diphosphate(3-) + AMP + N-[(R)-4-phosphonatopantothenoyl]-L-cysteinate <-> ATP + (R)-4'-phosphopantothenate + L-cysteine zwitterion  (intracellular)
   Genes: BF638R_2863

16. (R)-4'-Phosphopantothenate:L-cysteine ligase, EC 6.3.2.5
   (R)-4'-phosphopantothenate + L-cysteine zwitterion + CTP(3-) <-> H(+) + diphosphate(3-) + CMP + N-[(R)-4-phosphonatopantothenoyl]-L-cysteinate  (intracellular)
   Genes: BF638R_2863

17. ATP:pantothenate 4'-phosphotransferase, EC 2.7.1.33
   H(+) + N-[(R)-4-phosphonatopantothenoyl]-L-cysteinate + ADP <-> ATP + N-[(R)-pantothenoyl]-L-cysteinate  (intracellular)
   Genes: BF638R_1053

18. ATP:pantothenate 4'-phosphotransferase, EC 2.7.1.33
   H(+) + (R)-4'-phosphopantothenate + ADP <-> ATP + (R)-pantothenate  (intracellular)
   Genes: BF638R_1053